GCA_013304445.1 (dienerlab/2026_strain_course): N-acetyl-D-galactosamine degradation
Organism: an organism or community that the file does not name
3 reactions and 4 genes.

1. N-Acetyl-D-glucosamine-6-phosphate amidohydrolase (rxn01484_c0), EC 3.5.1.25
   H2O + N-Acetyl-D-glucosamine 6-phosphate → Acetate + D-Glucosamine phosphate  (cytosol)
   Genes: JAAITA010000004_1_135 or JAAITA010000009_1_15
   KEGG R02059; MetaNetX MNXR95528

2. N-Acetyl-D-galactosamine 6-phosphate amidohydrolase (rxn03504_c0), EC 3.5.1.25
   H2O + N-Acetyl-D-galactosamine 6-phosphate ⇌ Acetate + D-Galactosamine 6-phosphate  (cytosol)
   Genes: JAAITA010000004_1_135 or JAAITA010000009_1_15
   KEGG R05168; MetaNetX MNXR109369

3. ATP:D-tagatose-6-phosphate 1-phosphotransferase (rxn02314_c0), EC 2.7.1.11
   ATP + D-Tagatose 6-phosphate → H+ + ADP + D-Tagatose 1,6-biphosphate  (cytosol)
   Genes: JAAITA010000009_1_60 or JAAITA010000040_1_10
   KEGG R03236; MetaNetX MNXR102509